Pyrimidine metabolism in Levilactobacillus brevis
Subsystem of Lactobacillus brevis strain BSO 310 (Tjmoutinho/Lactobacillus), a genome-scale metabolic model of Levilactobacillus brevis. It holds 49 reactions and 36 genes.
The model file names no subsystems; reactions are grouped by the subsystem or pathway that their identifiers have in BiGG, VMH, KEGG or MetaCyc, so a group may be only a fragment of its pathway.

1. ATP:CMP phosphotransferase (rxn00364_c), EC 2.7.4.14, 2.7.4.25
   ATP + CMP + H+ <=> ADP + CDP  (cytosol)
   Genes: 1580__SBML_DOTZSBML_DOT__peg_._2449

2. 2'-Deoxycytidine diphosphate:oxidized-thioredoxin 2'-oxidoreductase (rxn06076_c), EC 1.17.4.1
   CDP + trdrd => H2O + dCDP + trdox  (cytosol)
   Genes: 1580__SBML_DOTZSBML_DOT__peg_._827 and 1580__SBML_DOTZSBML_DOT__peg_._828 and 1580__SBML_DOTZSBML_DOT__peg_._91

3. ATP:dCDP phosphotransferase (rxn01673_c), EC 2.7.4.6
   ATP + dCDP <=> ADP + dCTP  (cytosol)
   Genes: 1580__SBML_DOTZSBML_DOT__peg_._1675

4. dCTP aminohydrolase (dUMP-forming) (rxn05059_c), EC 3.5.4.30
   2 H2O + dCTP <=> PPi + NH3 + H+ + dUMP  (cytosol)
   Genes: 1580__SBML_DOTZSBML_DOT__peg_._2603

5. ATP:deoxyuridine 5'-phosphotransferase (rxn01518_c), EC 2.7.1.21
   ATP + Deoxyuridine <=> ADP + H+ + dUMP  (cytosol)
   Genes: 1580__SBML_DOTZSBML_DOT__peg_._2549

6. ATP:dUMP phosphotransferase (rxn01517_c), EC 2.7.4.4, 2.7.4.9
   ATP + H+ + dUMP <=> ADP + dUDP  (cytosol)
   Genes: 1580__SBML_DOTZSBML_DOT__peg_._1546

7. ATP:dUDP phosphotransferase (rxn01678_c), EC 2.7.4.6
   ATP + dUDP <=> ADP + dUTP  (cytosol)
   Genes: 1580__SBML_DOTZSBML_DOT__peg_._1675

8. dUTP nucleotidohydrolase (rxn01519_c), EC 3.6.1.19, 3.6.1.23
   H2O + dUTP => PPi + 2 H+ + dUMP  (cytosol)
   Genes: 1580__SBML_DOTZSBML_DOT__peg_._852

9. 2'-Deoxyuridine 5'-monophosphate phosphohydrolase (rxn01521_c), EC 3.1.3.5
   H2O + dUMP => Phosphate + Deoxyuridine  (cytosol)
   Genes: 1580__SBML_DOTZSBML_DOT__peg_._1522

10. deoxyuridine:orthophosphate 2-deoxy-D-ribosyltransferase (rxn01799_c), EC 2.4.2.1, 2.4.2.23, 2.4.2.3
   Phosphate + Deoxyuridine <=> Uracil + deoxyribose-1-phosphate  (cytosol)
   Genes: 1580__SBML_DOTZSBML_DOT__peg_._540 or 1580__SBML_DOTZSBML_DOT__peg_._538

11. uracil hydro-lyase (adding D-ribose 5-phosphate;pseudouridine-5'-phosphate-forming) (rxn00776_c), EC 3.2.-.-, 4.2.1.70
   Uracil + ribose-5-phosphate => H2O + Pseudouridine 5'-phosphate  (cytosol)
   Genes: (1580__SBML_DOTZSBML_DOT__peg_._1245 or 1580__SBML_DOTZSBML_DOT__peg_._1246 or 1580__SBML_DOTZSBML_DOT__peg_._2444) and 1580__SBML_DOTZSBML_DOT__peg_._951

12. UMP:diphosphate phospho-alpha-D-ribosyltransferase (rxn00711_c), EC 2.4.2.9
   Uracil + PRPP => PPi + H+ + UMP  (cytosol)
   Genes: 1580__SBML_DOTZSBML_DOT__peg_._1576 and 1580__SBML_DOTZSBML_DOT__peg_._952

13. Uridine 5'-monophosphate phosphohydrolase (rxn00708_c), EC 3.1.3.5
   H2O + UMP => Phosphate + Uridine  (cytosol)
   Genes: 1580__SBML_DOTZSBML_DOT__peg_._1522

14. Uridine:phosphate alpha-D-ribosyltransferase (rxn01366_c), EC 2.4.2.2, 2.4.2.3
   Phosphate + Uridine <=> Uracil + Ribose 1-phosphate  (cytosol)
   Genes: 1580__SBML_DOTZSBML_DOT__peg_._538

15. Cytidine:orthophosphate alpha-D-ribosyltransferase (rxn01648_c), EC 2.4.2.2
   Phosphate + Cytidine <=> Cytosine + Ribose 1-phosphate  (cytosol)
   Genes: 1580__SBML_DOTZSBML_DOT__peg_._538

16. Cytosine aminohydrolase (rxn00717_c), EC 3.5.4.1
   H2O + H+ + Cytosine => NH3 + Uracil  (cytosol)
   Genes: 1580__SBML_DOTZSBML_DOT__peg_._2491 or 1580__SBML_DOTZSBML_DOT__peg_._347

17. GTP:uridine 5'-phosphotransferase (rxn00713_c), EC 2.7.1.48
   GTP + Uridine <=> GDP + H+ + UMP  (cytosol)
   Genes: 1580__SBML_DOTZSBML_DOT__peg_._1428

18. ATP:UMP phosphotransferase (rxn00119_c), EC 2.7.4.14, 2.7.4.22, 2.7.4.4
   ATP + H+ + UMP <=> ADP + UDP  (cytosol)
   Genes: 1580__SBML_DOTZSBML_DOT__peg_._1163 or 1580__SBML_DOTZSBML_DOT__peg_._1546

19. ATP:uridine 5'-phosphotransferase (rxn00709_c), EC 2.7.1.48
   ATP + Uridine <=> ADP + H+ + UMP  (cytosol)
   Genes: 1580__SBML_DOTZSBML_DOT__peg_._1428

20. ITP:uridine 5'-phosphotransferase (rxn00715_c), EC 2.7.1.48
   ITP + Uridine <=> H+ + IDP + UMP  (cytosol)
   Genes: 1580__SBML_DOTZSBML_DOT__peg_._1428

21. ITP:cytidine 5'-phosphotransferase (rxn00707_c), EC 2.7.1.48
   ITP + Cytidine <=> CMP + H+ + IDP  (cytosol)
   Genes: 1580__SBML_DOTZSBML_DOT__peg_._2449

22. 5,10-Methylenetetrahydrofolate:dUMP C-methyltransferase (rxn01520_c), EC 2.1.1.45
   5-10-Methylenetetrahydrofolate + dUMP => dTMP + Dihydrofolate  (cytosol)
   Genes: 1580__SBML_DOTZSBML_DOT__peg_._2458

23. Thymidylate 5'-phosphohydrolase (rxn01145_c), EC 3.1.3.35, 3.1.3.5
   H2O + dTMP => Phosphate + Thymidine  (cytosol)
   Genes: 1580__SBML_DOTZSBML_DOT__peg_._1522

24. ATP:thymidine 5'-phosphotransferase (rxn01143_c), EC 2.7.1.21
   ATP + Thymidine <=> ADP + H+ + dTMP  (cytosol)
   Genes: 1580__SBML_DOTZSBML_DOT__peg_._2549

25. ATP:dTMP phosphotransferase (rxn01513_c), EC 2.7.4.12, 2.7.4.13, 2.7.4.9
   ATP + H+ + dTMP <=> ADP + dTDP  (cytosol)
   Genes: 1580__SBML_DOTZSBML_DOT__peg_._819

26. ATP:dTDP phosphotransferase (rxn01512_c), EC 2.7.4.6
   ATP + dTDP <=> ADP + TTP  (cytosol)
   Genes: 1580__SBML_DOTZSBML_DOT__peg_._1675

27. ATP:dCMP phosphotransferase (rxn01219_c), EC 2.7.4.14, 2.7.4.25
   ATP + H+ + dCMP <=> ADP + dCDP  (cytosol)
   Genes: 1580__SBML_DOTZSBML_DOT__peg_._2449

28. NADPH:oxidized-thioredoxin oxidoreductase (rxn05289_c), EC 1.6.4.5, 1.8.1.9
   NADPH + H+ + trdox <=> NADP + trdrd  (cytosol)
   Genes: 1580__SBML_DOTZSBML_DOT__peg_._656 or 1580__SBML_DOTZSBML_DOT__peg_._992

29. 2'-Deoxyuridine 5'-diphosphate:oxidized-thioredoxin 2'-oxidoreductase (rxn06075_c), EC 1.17.4.1
   UDP + trdrd => H2O + dUDP + trdox  (cytosol)
   Genes: 1580__SBML_DOTZSBML_DOT__peg_._827 and 1580__SBML_DOTZSBML_DOT__peg_._828 and 1580__SBML_DOTZSBML_DOT__peg_._91

30. ATP:CDP phosphotransferase (rxn00409_c), EC 2.7.4.6
   ATP + CDP <=> ADP + CTP  (cytosol)
   Genes: 1580__SBML_DOTZSBML_DOT__peg_._1675

31. UTP:ammonia ligase(ADP-forming) (rxn00410_c), EC 6.3.4.2
   ATP + NH3 + UTP <=> ADP + Phosphate + CTP + 2 H+  (cytosol)
   Genes: 1580__SBML_DOTZSBML_DOT__peg_._1323

32. 2'-Deoxycytidine 5'-monophosphate phosphohydrolase (rxn01218_c), EC 3.1.3.-, 3.1.3.5
   H2O + dCMP => Phosphate + Deoxycytidine  (cytosol)
   Genes: 1580__SBML_DOTZSBML_DOT__peg_._1522

33. Deoxycytidine aminohydrolase (rxn01800_c), EC 3.5.4.14, 3.5.4.5
   H2O + H+ + Deoxycytidine => NH3 + Deoxyuridine  (cytosol)
   Genes: 1580__SBML_DOTZSBML_DOT__peg_._2603 or 1580__SBML_DOTZSBML_DOT__peg_._1881

34. dCMP aminohydrolase (rxn01217_c), EC 3.5.4.12
   H2O + H+ + dCMP => NH3 + dUMP  (cytosol)
   Genes: 1580__SBML_DOTZSBML_DOT__peg_._1643

35. Orotidine-5'-phosphate:diphosphate phospho-alpha-D-ribosyl-transferase (rxn01362_c), EC 2.4.2.10
   PRPP + Orotate => PPi + H+ + Orotidylic acid  (cytosol)
   Genes: 1580__SBML_DOTZSBML_DOT__peg_._604

36. orotidine-5'-phosphate carboxy-lyase (UMP-forming) (rxn00710_c), EC 4.1.1.23
   H+ + Orotidylic acid => CO2 + UMP  (cytosol)
   Genes: 1580__SBML_DOTZSBML_DOT__peg_._603

37. 2',3'-Cyclic CMP 3'-nucleotidohydrolase (rxn02762_c), EC 3.1.4.16
   H2O + 2',3'-Cyclic CMP => H+ + 3'-CMP  (cytosol)
   Genes: 1580__SBML_DOTZSBML_DOT__peg_._1971

38. Cytidine-5'-monophosphate phosphohydrolase (rxn00363_c), EC 3.1.3.5, 3.1.3.91
   H2O + CMP => Phosphate + Cytidine  (cytosol)
   Genes: 1580__SBML_DOTZSBML_DOT__peg_._1522

39. GTP:cytidine 5'-phosphotransferase (rxn00369_c), EC 2.7.1.-, 2.7.1.48
   GTP + Cytidine <=> GDP + CMP + H+  (cytosol)
   Genes: 1580__SBML_DOTZSBML_DOT__peg_._1428

40. ATP:cytidine 5'-phosphotransferase (rxn00365_c), EC 2.7.1.-, 2.7.1.213, 2.7.1.48
   ATP + Cytidine <=> ADP + CMP + H+  (cytosol)
   Genes: 1580__SBML_DOTZSBML_DOT__peg_._1428

41. UTP:cytidine 5'-phosphotransferase (rxn00368_c), EC 2.7.1.48
   UTP + Cytidine <=> UDP + CMP + H+  (cytosol)
   Genes: 1580__SBML_DOTZSBML_DOT__peg_._1428

42. Cytidine aminohydrolase (rxn01368_c), EC 3.5.4.5
   H2O + H+ + Cytidine => NH3 + Uridine  (cytosol)
   Genes: 1580__SBML_DOTZSBML_DOT__peg_._2603 or 1580__SBML_DOTZSBML_DOT__peg_._1881

43. 2',3'-Cyclic UMP 3'-nucleotidohydrolase (rxn02522_c), EC 3.1.4.16
   H2O + 2',3'-Cyclic UMP => H+ + 3'-UMP  (cytosol)
   Genes: 1580__SBML_DOTZSBML_DOT__peg_._1971

44. 5-Methylcytosine aminohydrolase (rxn01025_c), EC 3.5.4.1
   H2O + H+ + 5-Methylcytosine => NH3 + Thymine  (cytosol)
   Genes: 1580__SBML_DOTZSBML_DOT__peg_._2491 or 1580__SBML_DOTZSBML_DOT__peg_._347

45. P1,P4-bis(5'-uridyl)-tetraphosphate uridylohydrolase (rxn00714_c), EC 3.6.1.17
   H2O + UppppU => UTP + H+ + UMP  (cytosol)
   Genes: 1580__SBML_DOTZSBML_DOT__peg_._938

46. UTP:L-glutamine amido-ligase (ADP-forming) (rxn00412_c), EC 6.3.4.2
   H2O + ATP + L-Glutamine + UTP => ADP + Phosphate + L-Glutamate + CTP + 2 H+  (cytosol)
   Genes: 1580__SBML_DOTZSBML_DOT__peg_._1323

47. ATP:UDP phosphotransferase (rxn00117_c), EC 2.7.4.6
   ATP + UDP <=> ADP + UTP  (cytosol)
   Genes: 1580__SBML_DOTZSBML_DOT__peg_._1675

48. hydrogen-carbonate:L-glutamine amido-ligase (ADP-forming, carbamate-phosphorylating) (rxn00414_c), EC 6.3.5.5
   H2O + 2 ATP + L-Glutamine + H2CO3 => 2 ADP + Phosphate + L-Glutamate + 2 H+ + Carbamoylphosphate  (cytosol)
   Genes: 1580__SBML_DOTZSBML_DOT__peg_._953 and 1580__SBML_DOTZSBML_DOT__peg_._954

49. Carbamoyl-phosphate:L-aspartate carbamoyltransferase (rxn01018_c), EC 2.1.3.2
   L-Aspartate + Carbamoylphosphate => Phosphate + H+ + N-Carbamoyl-L-aspartate  (cytosol)
   Genes: 1580__SBML_DOTZSBML_DOT__peg_._637